Cardiolipin Biosynthesis CL(8:0/12:0/14:0/i-16:0) (SMP0668042)

Organism: Rattus norvegicus
Category: Metabolite Pathway / Metabolic
Propagated by homology from SMP0227067

Summary:
Cardiolipin (CL) is an important component of the inner mitochondrial membrane where it constitutes about 20% of the total lipid composition. It is essential for the optimal function of numerous enzymes that are involved in mitochondrial energy metabolism (Wikipedia). Cardiolipin biosynthesis occurs mainly in the mitochondria, but there also exists an alternative synthesis route for CDP-diacylglycerol that takes place in the endoplasmic reticulum. This second route may supplement this pathway. All membrane-localized enzymes are coloured dark green in the image. First, dihydroxyacetone phosphate (or glycerone phosphate) from glycolysis is used by the cytosolic enzyme glycerol-3-phosphate dehydrogenase [NAD(+)] to synthesize sn-glycerol 3-phosphate. Second, the mitochondrial outer membrane enzyme glycerol-3-phosphate acyltransferase esterifies an acyl-group to the sn-1 position of sn-glycerol 3-phosphate to form 1-acyl-sn-glycerol 3-phosphate (lysophosphatidic acid or LPA). Third, the enzyme 1-acyl-sn-glycerol-3-phosphate acyltransferase converts LPA into phosphatidic acid (PA or 1,2-diacyl-sn-glycerol 3-phosphate) by esterifying an acyl-group to the sn-2 position of the glycerol backbone. PA is then transferred to the inner mitochondrial membrane to continue cardiolipin synthesis. Fourth, magnesium-dependent phosphatidate cytidylyltransferase catalyzes the conversion of PA into CDP-diacylglycerol. Fifth, CDP-diacylglycerol--glycerol-3-phosphate 3-phosphatidyltransferase synthesizes phosphatidylglycerophosphate (PGP). Sixth, phosphatidylglycerophosphatase and protein-tyrosine phosphatase dephosphorylates PGP to form phosphatidylglycerol (PG). Last, cardiolipin synthase catalyzes the synthesis of cardiolipin by transferring a phosphatidyl group from a second CDP-diacylglycerol to PG. It requires a divalent metal cation cofactor.

References:
PMID 15057822, PMID 22673903, PMID 15489334, PMID 15632090